Cardiolipin Biosynthesis CL(18:2(9Z,12Z)/16:1(9Z)/22:5(4Z,7Z,10Z,13Z,16Z)/18:2(9Z,12Z)) (SMP0029302, PW030179)

Organism: Homo sapiens
Category: Metabolic

Summary:
Cardiolipin (CL) is an important component of the inner mitochondrial membrane where it constitutes about 20% of the total lipid composition. It is essential for the optimal function of numerous enzymes that are involved in mitochondrial energy metabolism. (Wikipedia) Cardiolipin biosynthesis occurs mainly in the mitochondria, but there also exists an alternative synthesis route for CDP-diacylglycerol that takes place in the endoplasmic reticulum. This second route may supplement this pathway. All membrane-localized enzymes are coloured dark green in the image. First, dihydroxyacetone phosphate (or glycerone phosphate) from glycolysis is used by the cytosolic enzyme glycerol-3-phosphate dehydrogenase [NAD(+)] to synthesize sn-glycerol 3-phosphate. Second, the mitochondrial outer membrane enzyme glycerol-3-phosphate acyltransferase esterifies an acyl-group to the sn-1 position of sn-glycerol 3-phosphate to form 1-acyl-sn-glycerol 3-phosphate (lysophosphatidic acid or LPA). Third, the enzyme 1-acyl-sn-glycerol-3-phosphate acyltransferase converts LPA into phosphatidic acid (PA or 1,2-diacyl-sn-glycerol 3-phosphate) by esterifying an acyl-group to the sn-2 position of the glycerol backbone. PA is then transferred to the inner mitochondrial membrane to continue cardiolipin synthesis. Fourth, magnesium-dependent phosphatidate cytidylyltransferase catalyzes the conversion of PA into CDP-diacylglycerol. Fifth, CDP-diacylglycerol--glycerol-3-phosphate 3-phosphatidyltransferase synthesizes phosphatidylglycerophosphate (PGP). Sixth, phosphatidylglycerophosphatase and protein-tyrosine phosphatase dephosphorylates PGP to form phosphatidylglycerol (PG). Last, cardiolipin synthase catalyzes the synthesis of cardiolipin by transferring a phosphatidyl group from a second CDP-diacylglycerol to PG. It requires a divalent metal cation cofactor.

Steps:
1. NADH + Dihydroxyacetone phosphate + Hydrogen Ion => NAD + Glycerol 3-phosphate; catalyst: Glycerol-3-phosphate dehydrogenase [NAD(+)], cytoplasmic (GPD1)
2. Linoleoyl-CoA + Glycerol 3-phosphate => Coenzyme A + LPA(18:2(9Z,12Z)/0:0); catalyst: Glycerol-3-phosphate acyltransferase 1, mitochondrial (GPAM)
3. LPA(18:2(9Z,12Z)/0:0) + Palmitoleyl-CoA => Coenzyme A + PA(18:2(9Z,12Z)/16:1(9Z)); catalyst: 1-acyl-sn-glycerol-3-phosphate acyltransferase epsilon (AGPAT5)
4. Cytidine triphosphate + PA(18:2(9Z,12Z)/16:1(9Z)) => CDP-DG(18:2(9Z,12Z)/16:1(9Z)) + Pyrophosphate; catalyst: Phosphatidate cytidylyltransferase 2 (CDS2); EC 2.7.7.41
5. CDP-DG(18:2(9Z,12Z)/16:1(9Z)) + Glycerol 3-phosphate => Cytidine monophosphate + PGP(18:2(9Z,12Z)/16:1(9Z)); catalyst: CDP-diacylglycerol--glycerol-3-phosphate 3-phosphatidyltransferase, mitochondrial (PGS1); EC 2.7.8.5
6. Water + PGP(18:2(9Z,12Z)/16:1(9Z)) => PG(18:2(9Z,12Z)/16:1(9Z)) + Phosphate; catalyst: Phosphatidylglycerophosphatase and protein-tyrosine phosphatase 1 (PTPMT1)
7. PG(18:2(9Z,12Z)/16:1(9Z)) + CDP-DG(22:5(4Z,7Z,10Z,13Z,16Z)/18:2(9Z,12Z)) => Cytidine monophosphate + CL(18:2(9Z,12Z)/16:1(9Z)/22:5(4Z,7Z,10Z,13Z,16Z)/18:2(9Z,12Z)); catalyst: Cardiolipin synthase (CRLS1)

Linked pathways:
Glycolysis via Dihydroxyacetone phosphate

Proteins:
Phosphatidate cytidylyltransferase 2 (CDS2, O95674); Cardiolipin synthase (CRLS1, Q9UJA2); CDP-diacylglycerol--glycerol-3-phosphate 3-phosphatidyltransferase, mitochondrial (PGS1, Q32NB8); Glycerol-3-phosphate acyltransferase 1, mitochondrial (GPAM, Q9HCL2); Glycerol-3-phosphate dehydrogenase [NAD(+)], cytoplasmic (GPD1, P21695); Phosphatidylglycerophosphatase and protein-tyrosine phosphatase 1 (PTPMT1, Q8WUK0); 1-acyl-sn-glycerol-3-phosphate acyltransferase epsilon (AGPAT5, Q9NUQ2)

Metabolites:
CDP-DG(18:2(9Z,12Z)/16:1(9Z)); CDP-DG(22:5(4Z,7Z,10Z,13Z,16Z)/18:2(9Z,12Z)); CL(18:2(9Z,12Z)/16:1(9Z)/22:5(4Z,7Z,10Z,13Z,16Z)/18:2(9Z,12Z)); Coenzyme A; Cytidine monophosphate; Cytidine triphosphate; Dihydroxyacetone phosphate; Glycerol 3-phosphate; Hydrogen Ion; LPA(18:2(9Z,12Z)/0:0); Linoleoyl-CoA; NAD; NADH; PA(18:2(9Z,12Z)/16:1(9Z)); PG(18:2(9Z,12Z)/16:1(9Z)); PGP(18:2(9Z,12Z)/16:1(9Z)); Palmitoleyl-CoA; Phosphate; Pyrophosphate; Water

References:
PMID 16678169, PMID 21173190, PMID 22409430, PMID 18238778, PMID 16460752, PMID 24549054, PMID 7772607, PMID 14702039, PMID 17974005